53346.53 (emmamglass/PATHGENN): Lysine biosynthesis
Organism: Enterococcus mundtii
11 reactions and 19 genes.
The model file names no subsystems; reactions are grouped by the subsystem or pathway that their identifiers have in BiGG, VMH, KEGG or MetaCyc, so a group may be only a fragment of its pathway.
The model names genes by KEGG entries, such as emu:EMQU_1535. These are probably homologs, not this organism's own genes.

reaction | equation | compartment | EC | gene rule | PMID
rxn01973_c: N-Succinyl-LL-2,6-diaminoheptanedioate amidohydrolase | N-Succinyl-L-2,6-diaminopimelate + H2O <=> Succinate + LL-2,6-Diaminopimelate | cytosol | 3.5.1.18 | emu:EMQU_1535 or lacy:A4V08_35160 or emu:EMQU_1075 or stc:str1127 | -
rxn01972_c: N6-Acetyl-LL-2,6-diaminoheptanedioate amidohydrolase | N-acetyl-LL-2,6-diaminopimelate + H2O <=> LL-2,6-Diaminopimelate + Acetate | cytosol | 3.5.1.47 | mpg:Theba_1365 | -
rxn27789_c: DAPE | LL-2,6-Diaminopimelate <=> meso-2,6-Diaminopimelate | cytosol | 5.1.1.7 | emu:EMQU_0451 | -
rxn27788_c: DAP-decarboxylase | H+ + meso-2,6-Diaminopimelate => CO2 + L-Lysine | cytosol | 4.1.1.20 | emu:EMQU_0450 or caer:CSV91_01285 or odi:ODI_R2449 | -
rxn02011_c: Udp-N-Acetylmuramoyl-L-Alanyl-D-Glutamate:(L)-Meso-2,6-Diaminoheptanedioate Gamma-Ligase (Adp-Forming) | ATP + meso-2,6-Diaminopimelate + UDP-N-acetylmuramoyl-L-alanyl-D-glutamate => UDP-N-acetylmuramoyl-L-alanyl-D-gamma-glutamyl-meso-2-6-diaminopimelate + ADP + Phosphate + H+ | cytosol | 6.3.2.13 | - | -
rxn13914_c: UDP-N-acetylmuramoyl-L-alanyl-D-glutamyl-meso-2,6-diaminopimeloyl-D-alanyl-D-alanine synthetase | Ala-Ala + UDP-N-acetylmuramoyl-L-alanyl-D-gamma-glutamyl-meso-2-6-diaminopimelate + ATP <=> UDP-N-acetylmuramoyl-L-alanyl-D-glutamyl-6-carboxy-L-lysyl-D-alanyl- D-alanine + ADP + Phosphate + H+ | cytosol | 6.3.2.10, 6.3.2.15 | hmo:HM1_1592 or emu:EMQU_0936 or slac:SKTS_14590 or halk:CUU95_12670 or emu:EMQU_0206 | -
rxn27816_c: (S)-2,3,4,5-tetrahydropyridine-2,6-dicarboxylate:NAD(P)+ oxidoreductase | tetrahydrodipicolinate + NAD <=> Dihydrodipicolinate + NADH + H+ | cytosol | 1.3.1.26 | emu:EMQU_0453 | -
rxn27815_c: (S)-2,3,4,5-tetrahydropyridine-2,6-dicarboxylate:NAD(P)+ oxidoreductase | NADP + tetrahydrodipicolinate <=> NADPH + H+ + Dihydrodipicolinate | cytosol | 1.3.1.26 | emu:EMQU_0453 | -
rxn17384_c: 2-Aminoadipic Aminotransferase | 2-Oxoglutarate + L-2-Aminoadipate <=> 2-Oxoadipate + L-Glutamate | cytosol | 2.6.1.39 | aar:Acear_1500 or sti:Sthe_2225 | -
rxn03086_c: Acetyl-L,L-diaminopimelate aminotransferase | 2-Oxoglutarate + N-acetyl-LL-2,6-diaminopimelate <=> L-2-Acetamido-6-oxopimelate + L-Glutamate | cytosol | 2.6.1.- | emu:EMQU_0458 | -
rxn03030_c: Acetyl-CoA:L-2,3,4,5-tetrahydrodipicolinate N2-acetyltransferase | H2O + Acetyl-CoA + tetrahydrodipicolinate <=> L-2-Acetamido-6-oxopimelate + CoA | cytosol | 2.3.1.89 | emu:EMQU_0454 | -

Genes: hmo:HM1_1592, emu:EMQU_0936, slac:SKTS_14590, halk:CUU95_12670, emu:EMQU_0206, emu:EMQU_1535, lacy:A4V08_35160, emu:EMQU_1075, stc:str1127, emu:EMQU_0453, aar:Acear_1500, sti:Sthe_2225, mpg:Theba_1365, emu:EMQU_0451, emu:EMQU_0458, emu:EMQU_0450, caer:CSV91_01285, odi:ODI_R2449, emu:EMQU_0454